Cardiolipin Biosynthesis CL(18:2(9Z,12Z)/18:4(6Z,9Z,12Z,15Z)/18:1(9Z)/22:6(4Z,7Z,10Z,13Z,16Z,19Z)) (SMP0295758)

Organism: Mus musculus
Category: Metabolite Pathway / Metabolic

Summary
Cardiolipin (CL) is an important component of the inner mitochondrial membrane where it constitutes about 20% of the total lipid composition. It is essential for the optimal function of numerous enzymes that are involved in mitochondrial energy metabolism (Wikipedia). Cardiolipin biosynthesis occurs mainly in the mitochondria, but there also exists an alternative synthesis route for CDP-diacylglycerol that takes place in the endoplasmic reticulum. This second route may supplement this pathway. All membrane-localized enzymes are coloured dark green in the image. First, dihydroxyacetone phosphate (or glycerone phosphate) from glycolysis is used by the cytosolic enzyme glycerol-3-phosphate dehydrogenase [NAD(+)] to synthesize sn-glycerol 3-phosphate. Second, the mitochondrial outer membrane enzyme glycerol-3-phosphate acyltransferase esterifies an acyl-group to the sn-1 position of sn-glycerol 3-phosphate to form 1-acyl-sn-glycerol 3-phosphate (lysophosphatidic acid or LPA). Third, the enzyme 1-acyl-sn-glycerol-3-phosphate acyltransferase converts LPA into phosphatidic acid (PA or 1,2-diacyl-sn-glycerol 3-phosphate) by esterifying an acyl-group to the sn-2 position of the glycerol backbone. PA is then transferred to the inner mitochondrial membrane to continue cardiolipin synthesis. Fourth, magnesium-dependent phosphatidate cytidylyltransferase catalyzes the conversion of PA into CDP-diacylglycerol. Fifth, CDP-diacylglycerol--glycerol-3-phosphate 3-phosphatidyltransferase synthesizes phosphatidylglycerophosphate (PGP). Sixth, phosphatidylglycerophosphatase and protein-tyrosine phosphatase dephosphorylates PGP to form phosphatidylglycerol (PG). Last, cardiolipin synthase catalyzes the synthesis of cardiolipin by transferring a phosphatidyl group from a second CDP-diacylglycerol to PG. It requires a divalent metal cation cofactor.

References
PMID 3027100, PMID 3755721, PMID 3015943, PMID 1721057, PMID 16682971, PMID 16141072